ec042 (PaulineGHG/aucomana): chitin derivatives degradation
Organism: an organism or community that the file does not name
3 reactions and 4 genes.

1. glucosamine-6-phosphate isomerase (GLUCOSAMINE-6-P-DEAMIN-RXN)
   α-D-glucosamine 6-phosphate + H2O <-> β-D-fructofuranose 6-phosphate + ammonium  (cytosol)
   Genes: EC042_0706

2. N-acetyl-D-glucosamine kinase (N-ACETYLGLUCOSAMINE-KINASE-RXN)
   N-Acetyl-D-glucosamine + ATP -> H+ + ADP + N-acetyl-D-glucosamine 6-phosphate  (cytosol)
   Genes: EC042_1189

3. N-acetylglucosamine-6-phosphate deacetylase (NAG6PDEACET-RXN)
   N-acetyl-D-glucosamine 6-phosphate + H2O -> D-glucosamine 6-phosphate + acetate  (cytosol)
   Genes: (EC042_0705) or (EC042_3428)